Organism: Saccharomyces cerevisiae
Category: Metabolite Pathway / Metabolic

Description:
The biosynthesis of cardiolipin (CL) begins in the endoplasmic reticulum. Glycerone phosphate interacts with an NADPH resulting in the release of NADP and glycerol 3-phosphate. Glycerol 3-phosphate reacts with glycerol-3-phosphate O-acyltransferase resulting in the release of 1-acyl-sn-glycerol 3-phosphate (lysophosphatidic acid or LysoPA). The resulting compound reacts with an acyl-CoA via lysophosphatidate acyltransferase, resulting in the release of a phosphatidic acid (PA or 1,2-diacyl-sn-glycerol 3-phosphate). Phosphatidic acid is transported to the mitochondrial outer membrane. Once in, it gets transported into the mitochondrial inner membrane. The phosphatidic acid reacts with cytidine triphosphate through a phosphatidate cytidyltransferase resulting in the release of a CDP-diacylglycerol (CDP-DG). The resulting compound reacts with a glycerol 3-phosphate through a CDP-diacylglycerol-glycerol-3-phosphate 3-phosphatidyltransferase resulting in the release of cytidine monophosphate and phosphatidylglycerophosphate (PGP). PGP reacts with phosphatidylglycerophosphatase GEP4 resulting in the release of phosphatidylglycerol (PG). PG reacts with a CDP-DG through a cardiolipin synthase resulting in the release of CL and cytidine monophosphate. Cardiolipin remodelling begins with the removal of an acyl chain to form 1-monolysocardiolipin (1-MLCL) via the lipase Cld1p. This is followed by the enzyme Taz1p transferring an acyl chain from a phospholipid (e.g. phosphatidylcholine) to reform cardiolipin.

Steps:
1. Hydrogen Ion + Glycerone phosphate + NADPH => NADP + Glycerol 3-phosphate
2. (2E)-Hexadecenoyl-CoA + Glycerol 3-phosphate => Coenzyme A + 1-palmitoylglycerol 3-phosphate; enzyme: Glycerol-3-phosphate O-acyltransferase (GPT2, SCT1)
3. Palmityl-CoA + 1-palmitoylglycerol 3-phosphate => Coenzyme A + PA(10:0/12:0); enzyme: oleoyl-CoA: lysophosphatidate acyltransferase (LOA1, ALE1, TGL4, SLC1, TGL5)
4. Transport: PA(10:0/12:0) [Endoplasmic Reticulum] => PA(10:0/12:0) [Mitochondrial Outer Membrane]; transporter: ERMES COMPLEX (MMM1, MDM12, MDM10, MDM34)
5. Transport: PA(10:0/12:0) [Mitochondrial Outer Membrane] => PA(10:0/12:0) [Inner Membrane]; transporter: Ups1/Mdm35p heterodimer (UPS1, MDM35)
6. PA(10:0/12:0) + Cytidine triphosphate + Hydrogen Ion => CDP-DG(10:0/12:0) + Pyrophosphate; enzyme: Phosphatidate cytidylyltransferase (CDS1, TAM41); EC 2.7.7.41
7. CDP-DG(10:0/12:0) + Glycerol 3-phosphate => Cytidine monophosphate + PGP(16:0/16:0) + Hydrogen Ion; enzyme: CDP-diacylglycerol--glycerol-3-phosphate 3-phosphatidyltransferase (PGS1); EC 2.7.8.5
8. Water + PGP(16:0/16:0) => PG(16:0/16:0) + Phosphate; enzyme: Phosphatidylglycerophosphatase GEP4, mitochondrial (GEP4); EC 3.1.3.27
9. PG(16:0/16:0) + CDP-DG(16:1(11Z)/26:1(11Z)) => Cytidine monophosphate + Hydrogen Ion + CL(10:0/12:0/16:1(11Z)/26:1(11Z)); enzyme: Cardiolipin synthase (CMP-forming) (CRD1); EC 2.7.8.41
10. CL(10:0/12:0/16:1(11Z)/26:1(11Z)) => CL(10:0/12:0/16:1(11Z)/26:1(11Z)) (the change is not specified)
11. CL(10:0/12:0/16:1(11Z)/26:1(11Z)) => 1-MLCL(0:0/16:0/16:0/16:0); enzyme: lipase Cldp1 (CENPK1137D_3078)
12. 1-MLCL(0:0/16:0/16:0/16:0) => 2-MLCL(16:0/16:0/16:0/0:0)
13. 2-MLCL(16:0/16:0/16:0/0:0) => 2-MLCL(16:0/16:0/16:0/0:0) (the change is not specified)
14. 2-MLCL(16:0/16:0/16:0/0:0) => CL(10:0/12:0/16:1(11Z)/26:1(11Z)); enzyme: transacylase Taz1p (CENPK1137D_1833)

Proteins:
Glycerol-3-phosphate O-acyltransferase 2 (GPT2, P36148); Glycerol-3-phosphate O-acyltransferase 1 (SCT1, P32784); acyl-CoA:lyso-phospholipid acyltransferase (ALE1, Q08548); Probable 1-acyl-sn-glycerol-3-phosphate acyltransferase (SLC1, P33333); Lipase 4 (TGL4, P36165); Lysophosphatidic acid:oleoyl-CoA acyltransferase 1 (LOA1, Q06508); Lipase 5 (TGL5, Q12043); CDP-diacylglycerol--glycerol-3-phosphate 3-phosphatidyltransferase (PGS1, P25578); Phosphatidate cytidylyltransferase, mitochondrial (TAM41, P53230); Phosphatidylglycerophosphatase GEP4, mitochondrial (GEP4, P38812); Protein UPS1, mitochondrial (UPS1, Q05776); Mitochondrial distribution and morphology protein 34 (MDM34, P53083); Phosphatidate cytidylyltransferase (CDS1, P38221); Mitochondrial distribution and morphology protein 35 (MDM35, O60200); Maintenance of mitochondrial morphology protein 1 (MMM1, P41800); Mitochondrial distribution and morphology protein 10 (MDM10, P18409); Mitochondrial distribution and morphology protein 12 (MDM12, Q92328); Cardiolipin synthase (CMP-forming) (CRD1, Q07560); lipase Cldp1 (CENPK1137D_3078, N1P9W4); transacylase Taz1p (CENPK1137D_1833, N1NWI7)

Metabolites:
(2E)-Hexadecenoyl-CoA; 1-MLCL(0:0/16:0/16:0/16:0); 1-palmitoylglycerol 3-phosphate; 2-MLCL(16:0/16:0/16:0/0:0); CDP-DG(10:0/12:0); CDP-DG(16:1(11Z)/26:1(11Z)); CL(10:0/12:0/16:1(11Z)/26:1(11Z)); Coenzyme A; Cytidine monophosphate; Cytidine triphosphate; Glycerol 3-phosphate; Glycerone phosphate; Hydrogen Ion; NADP; NADPH; PA(10:0/12:0); PG(16:0/16:0); PGP(16:0/16:0); Palmityl-CoA; Phosphate; Pyrophosphate; Water

References:
PMID 8196651, PMID 7961476, PMID 15210723, PMID 7476212, PMID 8789261, PMID 9169874, PMID 11544256, PMID 8196765, PMID 24374639, PMID 7608137, PMID 1332308, PMID 8972579, PMID 8203164

Pathway: Cardiolipin Biosynthesis CL(10:0/12:0/16:1(11Z)/26:1(11Z)) (SMP0003030, PW003828)